Phenylalanine, tyrosine and tryptophan biosynthesis in an organism or community that the file does not name
Subsystem of TBepi3475 (celawson87/reverseEcology), a genome-scale metabolic model of an organism or community that the file does not name. It holds 8 reactions and 8 genes.
The model file names no subsystems; reactions are grouped by the subsystem or pathway that their identifiers have in BiGG, VMH, KEGG or MetaCyc, so a group may be only a fragment of its pathway.

1. Phosphoenolpyruvate:D-erythrose-4-phosphate, EC 2.5.1.54, 4.1.2.15
   H2O + Phosphoenolpyruvate + D-Erythrose4-phosphate → Phosphate + H+ + DAHP  (cytosol)
   Genes: unknown genes and TBepi3475_CDS_1831

2. L-arogenate:NAD+ oxidoreductase, EC 1.3.1.43, 1.3.1.79
   NAD + Pretyrosine → NADH + CO2 + L-Tyrosine  (cytosol)
   Genes: TBepi3475_CDS_1870 or TBepi3475_CDS_1419

3. Chorismate pyruvate-lyase (amino-accepting), EC 4.1.3.27
   NH3 + Chorismate → H2O + Pyruvate + H+ + Anthranilate  (cytosol)
   Genes: unknown gene and TBepi3475_CDS_1763

4. N-(5-Phospho-D-ribosyl)anthranilate:pyrophosphate, EC 2.4.2.18
   Anthranilate + PRPP → PPi + N-5-phosphoribosyl-anthranilate  (cytosol)
   Genes: TBepi3475_CDS_1279

5. L-arogenate:NAD+ oxidoreductase, EC 1.3.1.78, 1.3.1.79
   NADP + Pretyrosine → NADPH + CO2 + L-Tyrosine  (cytosol)
   Genes: TBepi3475_CDS_1870 or TBepi3475_CDS_1419

6. Phosphoenolpyruvate:3-phosphoshikimate, EC 2.5.1.19
   Phosphoenolpyruvate + 3-phosphoshikimate ⇌ Phosphate + H+ + 5-O--1-Carboxyvinyl-3-phosphoshikimate  (cytosol)
   Genes: TBepi3475_CDS_1636

7. Chorismate pyruvate-lyase (amino-accepting), EC 4.1.3.27
   L-Glutamine + Chorismate → Pyruvate + L-Glutamate + H+ + Anthranilate  (cytosol)
   Genes: unknown gene and TBepi3475_CDS_1763

8. Chorismate pyruvatemutase, EC 5.4.99.5
   Chorismate → Prephenate  (cytosol)
   Genes: TBepi3475_CDS_1420 or TBepi3475_CDS_1871

Genes: TBepi3475_CDS_1831, TBepi3475_CDS_1870, TBepi3475_CDS_1419, TBepi3475_CDS_1763, TBepi3475_CDS_1636, TBepi3475_CDS_1420, TBepi3475_CDS_1871, TBepi3475_CDS_1279